SRR9220474.asm1 (Gibbons-Lab/2021_microbiome_course_data): Pyruvate metabolism
Organism: an organism or community that the file does not name
11 reactions and 13 genes.
The model file names no subsystems; reactions are grouped by the subsystem or pathway that their identifiers have in BiGG, VMH, KEGG or MetaCyc, so a group may be only a fragment of its pathway.

1. Acetate kinase (ACKr), EC 2.7.2.1, 2.7.2.15
   Acetate + ATP <=> Acetyl phosphate + ADP  (cytosol)
   Genes: k141_26_260 or k141_26_76

2. Phosphotransacetylase (PTAr), EC 2.3.1.8
   Acetyl-CoA + Phosphate <=> Acetyl phosphate + CoA  (cytosol)
   Genes: k141_26_77

3. Alcohol dehydrogenase (L-lactaldehyde) (ALCD22_L), EC 1.1.1.21, 1.1.1.6, 1.1.1.78
   L-Lactaldehyde + NAD+ <=> H+ + Methylglyoxal + NADH  (cytosol)
   Genes: k141_27_188

4. Aldose reductase (acetol) (ALR3)
   Acetol cytosol + H+ + NADPH => (S)-Propane-1,2-diol + NADP+  (cytosol)
   Genes: k141_21_170 or k141_28_45

5. Lactate racemase (LacR), EC 5.1.2.1
   L-Lactate <=> D-Lactate  (cytosol)
   Genes: k141_25_144

6. D-lactate dehydrogenase (LDH_D), EC 1.1.1.28
   D-Lactate + NAD+ <=> H+ + NADH + Pyruvate  (cytosol)
   Genes: k141_21_158

7. Pyruvate formate lyase (PFL), EC 2.3.1.54
   CoA + Pyruvate => Acetyl-CoA + Formate  (cytosol)
   Genes: k141_25_17 or (k141_25_16 and k141_25_17)

8. Acetaldehyde dehydrogenase (acetylating) (ACALD), EC 1.2.1.10
   Acetaldehyde + CoA + NAD+ <=> Acetyl-CoA + H+ + NADH  (cytosol)
   Genes: k141_21_170 or k141_26_270

9. Sodium transport out via ABC system (NAabcO), EC 3.6.3.15, 3.6.3.7
   ATP [cytosol] + H2O [cytosol] + Sodium [cytosol] => ADP [cytosol] + H+ [cytosol] + Sodium [extracellular space] + Phosphate [cytosol]
   Genes: k141_25_74

10. Alcohol dehydrogenase  reverse rxn  acetaldehyde   ethanol (ALCD2ir), EC 1.1.1.1, 1.1.1.71
   Acetaldehyde + H+ + NADH <=> Ethanol + NAD+  (cytosol)
   Genes: k141_21_257 or k141_27_188

11. Alcohol dehydrogenase (ethanol) (ALCD2x), EC 1.1.1.1, 1.1.1.71
   Ethanol + NAD+ <=> Acetaldehyde + H+ + NADH  (cytosol)
   Genes: k141_21_170 or k141_21_257 or k141_26_270 or k141_27_188